Reactions with no subsystem in an organism or community that the file does not name (part 315 of 494)
Subsystem of ME_matrix_GlcAer_WT (opencobra/cobratoolbox), a genome-scale metabolic model of an organism or community that the file does not name. It holds 61636 reactions.

- TrmA_mono + amet + b3797_tRNA_8 <-> b3797_tRNA_8_TrmA_mono_cplx. b3797_tRNA_54_MODIF_1, no gene assigned.
- b3797_tRNA_8_TrmA_mono_cplx -> TrmA_mono_inact + S-Adenosyl-L-homocysteine + b3797_tRNA_9 + H+. b3797_tRNA_54_MODIF_2, no gene assigned.
- TruB_mono + b3797_tRNA_9 <-> b3797_tRNA_9_TruB_mono_cplx. b3797_tRNA_55_MODIF_1, no gene assigned.
- b3797_tRNA_9_TruB_mono_cplx -> TruB_mono_inact + b3797_tRNA_10. b3797_tRNA_55_MODIF_2, no gene assigned.
- MeT_tRNA_pos_37_m2A + amet + b3760_tRNA_4 <-> b3760_tRNA_4_MeT_tRNA_pos_37_m2A_cplx. b3760_tRNA_37_MODIF_1, no gene assigned.
- b3760_tRNA_4_MeT_tRNA_pos_37_m2A_cplx -> MeT_tRNA_pos_37_m2A_inact + S-Adenosyl-L-homocysteine + b3760_tRNA_5 + H+. b3760_tRNA_37_MODIF_2, no gene assigned.
- YggH_mono + amet + b3760_tRNA_5 <-> b3760_tRNA_5_YggH_mono_cplx. b3760_tRNA_46_MODIF_1, no gene assigned.
- b3760_tRNA_5_YggH_mono_cplx -> YggH_mono_inact + S-Adenosyl-L-homocysteine + b3760_tRNA_6 + H+. b3760_tRNA_46_MODIF_2, no gene assigned.
- TrmA_mono + amet + b3760_tRNA_6 <-> b3760_tRNA_6_TrmA_mono_cplx. b3760_tRNA_54_MODIF_1, no gene assigned.
- b3760_tRNA_6_TrmA_mono_cplx -> TrmA_mono_inact + S-Adenosyl-L-homocysteine + b3760_tRNA_7 + H+. b3760_tRNA_54_MODIF_2, no gene assigned.
- TruB_mono + b3760_tRNA_7 <-> b3760_tRNA_7_TruB_mono_cplx. b3760_tRNA_55_MODIF_1, no gene assigned.
- b3760_tRNA_7_TruB_mono_cplx -> TruB_mono_inact + b3760_tRNA_8. b3760_tRNA_55_MODIF_2, no gene assigned.
- YqcB_mono + b3760_tRNA_8 <-> b3760_tRNA_8_YqcB_mono_cplx. b3760_tRNA_65_MODIF_1, no gene assigned.
- b3760_tRNA_8_YqcB_mono_cplx -> YqcB_mono_inact + b3760_tRNA_9. b3760_tRNA_65_MODIF_2, no gene assigned.
- ATP C10H12N5O13P3 + Flavodoxin (reduced) - obsolete + FldB_Fpr_NrdD_NrdG_cplx -> FldB_Fpr_NrdD_NrdG_fldrd_cplx. RNTR1c_FldB_Fpr_NrdD_NrdG_A, no gene assigned.
- FldB_Fpr_NrdD_NrdG_fldrd_cplx -> FldB_Fpr_NrdD_NrdG_datp_cplx. RNTR1c_FldB_Fpr_NrdD_NrdG_B, no gene assigned.
- FldB_Fpr_NrdD_NrdG_datp_cplx -> Flavodoxin (oxidized) - obsolete + H2O + DATP C10H12N5O12P3 + FldB_Fpr_NrdD_NrdG_cplx_inact. RNTR1c_FldB_Fpr_NrdD_NrdG_C, no gene assigned.
- FldB_Fpr_NrdD_NrdG_cplx_inact -> FldB_Fpr_NrdD_NrdG_cplx + DM_FldB_Fpr_NrdD_NrdG_cplx_ProtM_min_slack + DM_FldB_Fpr_NrdD_NrdG_cplx_ProtM_max_slack. FldB_Fpr_NrdD_NrdG_DREC, no gene assigned.
- FldB_Fpr_NrdD_NrdG_cplx + DM_FldB_Fpr_NrdD_NrdG_cplx_ProtM_min_slack + 100000 DM_FldB_Fpr_NrdD_NrdG_cplx_ProtM_max_slack ->. DM_FldB_Fpr_NrdD_NrdG_cplx, no gene assigned.
- Flavodoxin (reduced) - obsolete + GTP C10H12N5O14P3 + FldB_Fpr_NrdD_NrdG_cplx -> FldB_Fpr_NrdD_NrdG_fldrd_cplx_2. RNTR2c_FldB_Fpr_NrdD_NrdG_A, no gene assigned.
- FldB_Fpr_NrdD_NrdG_fldrd_cplx_2 -> FldB_Fpr_NrdD_NrdG_dgtp_cplx. RNTR2c_FldB_Fpr_NrdD_NrdG_B, no gene assigned.
- FldB_Fpr_NrdD_NrdG_dgtp_cplx -> Flavodoxin (oxidized) - obsolete + H2O + DGTP C10H12N5O13P3 + FldB_Fpr_NrdD_NrdG_cplx_inact. RNTR2c_FldB_Fpr_NrdD_NrdG_C, no gene assigned.
- CTP C9H12N3O14P3 + Flavodoxin (reduced) - obsolete + FldB_Fpr_NrdD_NrdG_cplx -> FldB_Fpr_NrdD_NrdG_fldrd_cplx_3. RNTR3c_FldB_Fpr_NrdD_NrdG_A, no gene assigned.
- FldB_Fpr_NrdD_NrdG_fldrd_cplx_3 -> FldB_Fpr_NrdD_NrdG_dctp_cplx. RNTR3c_FldB_Fpr_NrdD_NrdG_B, no gene assigned.
- FldB_Fpr_NrdD_NrdG_dctp_cplx -> Flavodoxin (oxidized) - obsolete + H2O + DCTP C9H12N3O13P3 + FldB_Fpr_NrdD_NrdG_cplx_inact. RNTR3c_FldB_Fpr_NrdD_NrdG_C, no gene assigned.
- Flavodoxin (reduced) - obsolete + UTP C9H11N2O15P3 + FldB_Fpr_NrdD_NrdG_cplx -> FldB_Fpr_NrdD_NrdG_fldrd_cplx_4. RNTR4c_FldB_Fpr_NrdD_NrdG_A, no gene assigned.
- FldB_Fpr_NrdD_NrdG_fldrd_cplx_4 -> FldB_Fpr_NrdD_NrdG_dutp_cplx. RNTR4c_FldB_Fpr_NrdD_NrdG_B, no gene assigned.
- FldB_Fpr_NrdD_NrdG_dutp_cplx -> Flavodoxin (oxidized) - obsolete + H2O + DUTP C9H11N2O14P3 + FldB_Fpr_NrdD_NrdG_cplx_inact. RNTR4c_FldB_Fpr_NrdD_NrdG_C, no gene assigned.
- Flavodoxin (reduced) - obsolete + GTP C10H12N5O14P3 + FldA_NrdD_cplx -> FldA_NrdD_fldrd_cplx_2. RNTR2c_FldA_NrdD_A, no gene assigned.
- FldA_NrdD_fldrd_cplx_2 -> FldA_NrdD_dgtp_cplx. RNTR2c_FldA_NrdD_B, no gene assigned.
- FldA_NrdD_dgtp_cplx -> Flavodoxin (oxidized) - obsolete + H2O + DGTP C10H12N5O13P3 + FldA_NrdD_cplx_inact. RNTR2c_FldA_NrdD_C, no gene assigned.
- FldA_NrdD_cplx_inact -> FldA_NrdD_cplx + DM_FldA_NrdD_cplx_ProtM_min_slack + DM_FldA_NrdD_cplx_ProtM_max_slack. FldA_NrdD_DREC, no gene assigned.
- FldA_NrdD_cplx + DM_FldA_NrdD_cplx_ProtM_min_slack + 100000 DM_FldA_NrdD_cplx_ProtM_max_slack ->. DM_FldA_NrdD_cplx, no gene assigned.
- ATP C10H12N5O13P3 + Flavodoxin (reduced) - obsolete + FldA_NrdD_cplx -> FldA_NrdD_fldrd_cplx. RNTR1c_FldA_NrdD_A, no gene assigned.
- FldA_NrdD_fldrd_cplx -> FldA_NrdD_datp_cplx. RNTR1c_FldA_NrdD_B, no gene assigned.
- FldA_NrdD_datp_cplx -> Flavodoxin (oxidized) - obsolete + H2O + DATP C10H12N5O12P3 + FldA_NrdD_cplx_inact. RNTR1c_FldA_NrdD_C, no gene assigned.
- CTP C9H12N3O14P3 + Flavodoxin (reduced) - obsolete + FldA_NrdD_cplx -> FldA_NrdD_fldrd_cplx_3. RNTR3c_FldA_NrdD_A, no gene assigned.
- FldA_NrdD_fldrd_cplx_3 -> FldA_NrdD_dctp_cplx. RNTR3c_FldA_NrdD_B, no gene assigned.
- FldA_NrdD_dctp_cplx -> Flavodoxin (oxidized) - obsolete + H2O + DCTP C9H12N3O13P3 + FldA_NrdD_cplx_inact. RNTR3c_FldA_NrdD_C, no gene assigned.
- Flavodoxin (reduced) - obsolete + UTP C9H11N2O15P3 + FldA_NrdD_cplx -> FldA_NrdD_fldrd_cplx_4. RNTR4c_FldA_NrdD_A, no gene assigned.
- FldA_NrdD_fldrd_cplx_4 -> FldA_NrdD_dutp_cplx. RNTR4c_FldA_NrdD_B, no gene assigned.
- FldA_NrdD_dutp_cplx -> Flavodoxin (oxidized) - obsolete + H2O + DUTP C9H11N2O14P3 + FldA_NrdD_cplx_inact. RNTR4c_FldA_NrdD_C, no gene assigned.
- CTP C9H12N3O14P3 + Flavodoxin (reduced) - obsolete + FldB_NrdD_cplx -> FldB_NrdD_fldrd_cplx_3. RNTR3c_FldB_NrdD_A, no gene assigned.
- FldB_NrdD_fldrd_cplx_3 -> FldB_NrdD_dctp_cplx. RNTR3c_FldB_NrdD_B, no gene assigned.
- FldB_NrdD_dctp_cplx -> Flavodoxin (oxidized) - obsolete + H2O + DCTP C9H12N3O13P3 + FldB_NrdD_cplx_inact. RNTR3c_FldB_NrdD_C, no gene assigned.
- FldB_NrdD_cplx_inact -> FldB_NrdD_cplx + DM_FldB_NrdD_cplx_ProtM_min_slack + DM_FldB_NrdD_cplx_ProtM_max_slack. FldB_NrdD_DREC, no gene assigned.
- FldB_NrdD_cplx + DM_FldB_NrdD_cplx_ProtM_min_slack + 100000 DM_FldB_NrdD_cplx_ProtM_max_slack ->. DM_FldB_NrdD_cplx, no gene assigned.
- ATP C10H12N5O13P3 + Flavodoxin (reduced) - obsolete + FldB_NrdD_cplx -> FldB_NrdD_fldrd_cplx. RNTR1c_FldB_NrdD_A, no gene assigned.
- FldB_NrdD_fldrd_cplx -> FldB_NrdD_datp_cplx. RNTR1c_FldB_NrdD_B, no gene assigned.
- FldB_NrdD_datp_cplx -> Flavodoxin (oxidized) - obsolete + H2O + DATP C10H12N5O12P3 + FldB_NrdD_cplx_inact. RNTR1c_FldB_NrdD_C, no gene assigned.
- Flavodoxin (reduced) - obsolete + GTP C10H12N5O14P3 + FldB_NrdD_cplx -> FldB_NrdD_fldrd_cplx_2. RNTR2c_FldB_NrdD_A, no gene assigned.
- FldB_NrdD_fldrd_cplx_2 -> FldB_NrdD_dgtp_cplx. RNTR2c_FldB_NrdD_B, no gene assigned.
- FldB_NrdD_dgtp_cplx -> Flavodoxin (oxidized) - obsolete + H2O + DGTP C10H12N5O13P3 + FldB_NrdD_cplx_inact. RNTR2c_FldB_NrdD_C, no gene assigned.
- Flavodoxin (reduced) - obsolete + UTP C9H11N2O15P3 + FldB_NrdD_cplx -> FldB_NrdD_fldrd_cplx_4. RNTR4c_FldB_NrdD_A, no gene assigned.
- FldB_NrdD_fldrd_cplx_4 -> FldB_NrdD_dutp_cplx. RNTR4c_FldB_NrdD_B, no gene assigned.
- FldB_NrdD_dutp_cplx -> Flavodoxin (oxidized) - obsolete + H2O + DUTP C9H11N2O14P3 + FldB_NrdD_cplx_inact. RNTR4c_FldB_NrdD_C, no gene assigned.
- Flavodoxin (reduced) - obsolete + UTP C9H11N2O15P3 + FldA_Fpr_NrdD_NrdG_cplx -> FldA_Fpr_NrdD_NrdG_fldrd_cplx_4. RNTR4c_FldA_Fpr_NrdD_NrdG_A, no gene assigned.
- FldA_Fpr_NrdD_NrdG_fldrd_cplx_4 -> FldA_Fpr_NrdD_NrdG_dutp_cplx. RNTR4c_FldA_Fpr_NrdD_NrdG_B, no gene assigned.
- FldA_Fpr_NrdD_NrdG_dutp_cplx -> Flavodoxin (oxidized) - obsolete + H2O + DUTP C9H11N2O14P3 + FldA_Fpr_NrdD_NrdG_cplx_inact. RNTR4c_FldA_Fpr_NrdD_NrdG_C, no gene assigned.
- FldA_Fpr_NrdD_NrdG_cplx_inact -> FldA_Fpr_NrdD_NrdG_cplx + DM_FldA_Fpr_NrdD_NrdG_cplx_ProtM_min_slack + DM_FldA_Fpr_NrdD_NrdG_cplx_ProtM_max_slack. FldA_Fpr_NrdD_NrdG_DREC, no gene assigned.
- FldA_Fpr_NrdD_NrdG_cplx + DM_FldA_Fpr_NrdD_NrdG_cplx_ProtM_min_slack + 100000 DM_FldA_Fpr_NrdD_NrdG_cplx_ProtM_max_slack ->. DM_FldA_Fpr_NrdD_NrdG_cplx, no gene assigned.
- ATP C10H12N5O13P3 + Flavodoxin (reduced) - obsolete + FldA_Fpr_NrdD_NrdG_cplx -> FldA_Fpr_NrdD_NrdG_fldrd_cplx. RNTR1c_FldA_Fpr_NrdD_NrdG_A, no gene assigned.
- FldA_Fpr_NrdD_NrdG_fldrd_cplx -> FldA_Fpr_NrdD_NrdG_datp_cplx. RNTR1c_FldA_Fpr_NrdD_NrdG_B, no gene assigned.
- FldA_Fpr_NrdD_NrdG_datp_cplx -> Flavodoxin (oxidized) - obsolete + H2O + DATP C10H12N5O12P3 + FldA_Fpr_NrdD_NrdG_cplx_inact. RNTR1c_FldA_Fpr_NrdD_NrdG_C, no gene assigned.
- Flavodoxin (reduced) - obsolete + GTP C10H12N5O14P3 + FldA_Fpr_NrdD_NrdG_cplx -> FldA_Fpr_NrdD_NrdG_fldrd_cplx_2. RNTR2c_FldA_Fpr_NrdD_NrdG_A, no gene assigned.
- FldA_Fpr_NrdD_NrdG_fldrd_cplx_2 -> FldA_Fpr_NrdD_NrdG_dgtp_cplx. RNTR2c_FldA_Fpr_NrdD_NrdG_B, no gene assigned.
- FldA_Fpr_NrdD_NrdG_dgtp_cplx -> Flavodoxin (oxidized) - obsolete + H2O + DGTP C10H12N5O13P3 + FldA_Fpr_NrdD_NrdG_cplx_inact. RNTR2c_FldA_Fpr_NrdD_NrdG_C, no gene assigned.
- CTP C9H12N3O14P3 + Flavodoxin (reduced) - obsolete + FldA_Fpr_NrdD_NrdG_cplx -> FldA_Fpr_NrdD_NrdG_fldrd_cplx_3. RNTR3c_FldA_Fpr_NrdD_NrdG_A, no gene assigned.
- FldA_Fpr_NrdD_NrdG_fldrd_cplx_3 -> FldA_Fpr_NrdD_NrdG_dctp_cplx. RNTR3c_FldA_Fpr_NrdD_NrdG_B, no gene assigned.
- FldA_Fpr_NrdD_NrdG_dctp_cplx -> Flavodoxin (oxidized) - obsolete + H2O + DCTP C9H12N3O13P3 + FldA_Fpr_NrdD_NrdG_cplx_inact. RNTR3c_FldA_Fpr_NrdD_NrdG_C, no gene assigned.
- Ser_RS_dim + Ser_RS_dim_Prot_min_slack + 100000 Ser_RS_dim_Prot_max_slack ->. DM_Ser_RS_dim, no gene assigned.
- TrmD_dim + TrmD_dim_Prot_min_slack + 100000 TrmD_dim_Prot_max_slack ->. DM_TrmD_dim, no gene assigned.
- TruA_dim + b2189_tRNA_3 <-> b2189_tRNA_3_TruA_dim_cplx. b2189_tRNA_39_MODIF_1, no gene assigned.
- b2189_tRNA_3_TruA_dim_cplx -> TruA_dim_inact + b2189_tRNA_4. b2189_tRNA_39_MODIF_2, no gene assigned.
- MeT_tRNA_pos_32_Cm + amet + b2815_tRNA_1 <-> b2815_tRNA_1_MeT_tRNA_pos_32_Cm_cplx. b2815_tRNA_32_MODIF_1, no gene assigned.
- b2815_tRNA_1_MeT_tRNA_pos_32_Cm_cplx -> MeT_tRNA_pos_32_Cm_inact + S-Adenosyl-L-homocysteine + b2815_tRNA_2 + H+. b2815_tRNA_32_MODIF_2, no gene assigned.
- YggH_mono + amet + b2815_tRNA_2 <-> b2815_tRNA_2_YggH_mono_cplx. b2815_tRNA_46_MODIF_1, no gene assigned.
- b2815_tRNA_2_YggH_mono_cplx -> YggH_mono_inact + S-Adenosyl-L-homocysteine + b2815_tRNA_3 + H+. b2815_tRNA_46_MODIF_2, no gene assigned.
- TrmA_mono + amet + b2815_tRNA_3 <-> b2815_tRNA_3_TrmA_mono_cplx. b2815_tRNA_54_MODIF_1, no gene assigned.
- b2815_tRNA_3_TrmA_mono_cplx -> TrmA_mono_inact + S-Adenosyl-L-homocysteine + b2815_tRNA_4 + H+. b2815_tRNA_54_MODIF_2, no gene assigned.
- TruB_mono + b2815_tRNA_4 <-> b2815_tRNA_4_TruB_mono_cplx. b2815_tRNA_55_MODIF_1, no gene assigned.
- b2815_tRNA_4_TruB_mono_cplx -> TruB_mono_inact + b2815_tRNA_5. b2815_tRNA_55_MODIF_2, no gene assigned.
- MeT_tRNA_pos_32_Cm + amet + b2816_tRNA_1 <-> b2816_tRNA_1_MeT_tRNA_pos_32_Cm_cplx. b2816_tRNA_32_MODIF_1, no gene assigned.
- b2816_tRNA_1_MeT_tRNA_pos_32_Cm_cplx -> MeT_tRNA_pos_32_Cm_inact + S-Adenosyl-L-homocysteine + b2816_tRNA_2 + H+. b2816_tRNA_32_MODIF_2, no gene assigned.
- YggH_mono + amet + b2816_tRNA_2 <-> b2816_tRNA_2_YggH_mono_cplx. b2816_tRNA_46_MODIF_1, no gene assigned.
- b2816_tRNA_2_YggH_mono_cplx -> YggH_mono_inact + S-Adenosyl-L-homocysteine + b2816_tRNA_3 + H+. b2816_tRNA_46_MODIF_2, no gene assigned.
- TrmA_mono + amet + b2816_tRNA_3 <-> b2816_tRNA_3_TrmA_mono_cplx. b2816_tRNA_54_MODIF_1, no gene assigned.
- b2816_tRNA_3_TrmA_mono_cplx -> TrmA_mono_inact + S-Adenosyl-L-homocysteine + b2816_tRNA_4 + H+. b2816_tRNA_54_MODIF_2, no gene assigned.
- TruB_mono + b2816_tRNA_4 <-> b2816_tRNA_4_TruB_mono_cplx. b2816_tRNA_55_MODIF_1, no gene assigned.
- b2816_tRNA_4_TruB_mono_cplx -> TruB_mono_inact + b2816_tRNA_5. b2816_tRNA_55_MODIF_2, no gene assigned.
- MeT_tRNA_pos_32_Cm + amet + b3171_tRNA_1 <-> b3171_tRNA_1_MeT_tRNA_pos_32_Cm_cplx. b3171_tRNA_32_MODIF_1, no gene assigned.
- b3171_tRNA_1_MeT_tRNA_pos_32_Cm_cplx -> MeT_tRNA_pos_32_Cm_inact + S-Adenosyl-L-homocysteine + b3171_tRNA_2 + H+. b3171_tRNA_32_MODIF_2, no gene assigned.
- TrmA_mono + amet + b3171_tRNA_2 <-> b3171_tRNA_2_TrmA_mono_cplx. b3171_tRNA_54_MODIF_1, no gene assigned.
- b3171_tRNA_2_TrmA_mono_cplx -> TrmA_mono_inact + S-Adenosyl-L-homocysteine + b3171_tRNA_3 + H+. b3171_tRNA_54_MODIF_2, no gene assigned.
- TruB_mono + b3171_tRNA_3 <-> b3171_tRNA_3_TruB_mono_cplx. b3171_tRNA_55_MODIF_1, no gene assigned.
- b3171_tRNA_3_TruB_mono_cplx -> TruB_mono_inact + b3171_tRNA_4. b3171_tRNA_55_MODIF_2, no gene assigned.
- MeT_tRNA_pos_32_Cm + amet + b3171_v1_tRNA_1 <-> b3171_v1_tRNA_1_MeT_tRNA_pos_32_Cm_cplx. b3171_v1_tRNA_32_MODIF_1, no gene assigned.
- b3171_v1_tRNA_1_MeT_tRNA_pos_32_Cm_cplx -> MeT_tRNA_pos_32_Cm_inact + S-Adenosyl-L-homocysteine + b3171_v1_tRNA_2 + H+. b3171_v1_tRNA_32_MODIF_2, no gene assigned.
- TrmA_mono + amet + b3171_v1_tRNA_2 <-> b3171_v1_tRNA_2_TrmA_mono_cplx. b3171_v1_tRNA_54_MODIF_1, no gene assigned.
- b3171_v1_tRNA_2_TrmA_mono_cplx -> TrmA_mono_inact + S-Adenosyl-L-homocysteine + b3171_v1_tRNA_3 + H+. b3171_v1_tRNA_54_MODIF_2, no gene assigned.
- TruB_mono + b3171_v1_tRNA_3 <-> b3171_v1_tRNA_3_TruB_mono_cplx. b3171_v1_tRNA_55_MODIF_1, no gene assigned.
- b3171_v1_tRNA_3_TruB_mono_cplx -> TruB_mono_inact + b3171_v1_tRNA_4. b3171_v1_tRNA_55_MODIF_2, no gene assigned.
- MeT_tRNA_pos_32_Cm + amet + b3171_v2_tRNA_1 <-> b3171_v2_tRNA_1_MeT_tRNA_pos_32_Cm_cplx. b3171_v2_tRNA_32_MODIF_1, no gene assigned.
- b3171_v2_tRNA_1_MeT_tRNA_pos_32_Cm_cplx -> MeT_tRNA_pos_32_Cm_inact + S-Adenosyl-L-homocysteine + b3171_v2_tRNA_2 + H+. b3171_v2_tRNA_32_MODIF_2, no gene assigned.
- TrmA_mono + amet + b3171_v2_tRNA_2 <-> b3171_v2_tRNA_2_TrmA_mono_cplx. b3171_v2_tRNA_54_MODIF_1, no gene assigned.
- b3171_v2_tRNA_2_TrmA_mono_cplx -> TrmA_mono_inact + S-Adenosyl-L-homocysteine + b3171_v2_tRNA_3 + H+. b3171_v2_tRNA_54_MODIF_2, no gene assigned.
- TruB_mono + b3171_v2_tRNA_3 <-> b3171_v2_tRNA_3_TruB_mono_cplx. b3171_v2_tRNA_55_MODIF_1, no gene assigned.
- b3171_v2_tRNA_3_TruB_mono_cplx -> TruB_mono_inact + b3171_v2_tRNA_4. b3171_v2_tRNA_55_MODIF_2, no gene assigned.
- MeT_tRNA_pos_32_Cm + amet + b3171_v3_tRNA_1 <-> b3171_v3_tRNA_1_MeT_tRNA_pos_32_Cm_cplx. b3171_v3_tRNA_32_MODIF_1, no gene assigned.
- b3171_v3_tRNA_1_MeT_tRNA_pos_32_Cm_cplx -> MeT_tRNA_pos_32_Cm_inact + S-Adenosyl-L-homocysteine + b3171_v3_tRNA_2 + H+. b3171_v3_tRNA_32_MODIF_2, no gene assigned.
- TrmA_mono + amet + b3171_v3_tRNA_2 <-> b3171_v3_tRNA_2_TrmA_mono_cplx. b3171_v3_tRNA_54_MODIF_1, no gene assigned.
- b3171_v3_tRNA_2_TrmA_mono_cplx -> TrmA_mono_inact + S-Adenosyl-L-homocysteine + b3171_v3_tRNA_3 + H+. b3171_v3_tRNA_54_MODIF_2, no gene assigned.
- TruB_mono + b3171_v3_tRNA_3 <-> b3171_v3_tRNA_3_TruB_mono_cplx. b3171_v3_tRNA_55_MODIF_1, no gene assigned.
- b3171_v3_tRNA_3_TruB_mono_cplx -> TruB_mono_inact + b3171_v3_tRNA_4. b3171_v3_tRNA_55_MODIF_2, no gene assigned.
- MeT_tRNA_pos_32_Cm + MeT_tRNA_pos_32_Cm_Prot_min_slack + 100000 MeT_tRNA_pos_32_Cm_Prot_max_slack ->. DM_MeT_tRNA_pos_32_Cm, no gene assigned.
- TrmA_mono + amet + b3171_v4_tRNA_2 <-> b3171_v4_tRNA_2_TrmA_mono_cplx. b3171_v4_tRNA_54_MODIF_1, no gene assigned.
- b3171_v4_tRNA_2_TrmA_mono_cplx -> TrmA_mono_inact + S-Adenosyl-L-homocysteine + b3171_v4_tRNA_3 + H+. b3171_v4_tRNA_54_MODIF_2, no gene assigned.
- TruB_mono + b3171_v4_tRNA_3 <-> b3171_v4_tRNA_3_TruB_mono_cplx. b3171_v4_tRNA_55_MODIF_1, no gene assigned.
- b3171_v4_tRNA_3_TruB_mono_cplx -> TruB_mono_inact + b3171_v4_tRNA_4. b3171_v4_tRNA_55_MODIF_2, no gene assigned.
- MeT_tRNA_pos_37_m2A + MeT_tRNA_pos_37_m2A_Prot_min_slack + 100000 MeT_tRNA_pos_37_m2A_Prot_max_slack ->. DM_MeT_tRNA_pos_37_m2A, no gene assigned.
- TruA_dim + b0664_tRNA_4 <-> b0664_tRNA_4_TruA_dim_cplx. b0664_tRNA_38_MODIF_1, no gene assigned.
- b0664_tRNA_4_TruA_dim_cplx -> TruA_dim_inact + b0664_tRNA_5. b0664_tRNA_38_MODIF_2, no gene assigned.
- MeT_tRNA_pos_32_Um + MeT_tRNA_pos_32_Um_Prot_min_slack + 100000 MeT_tRNA_pos_32_Um_Prot_max_slack ->. DM_MeT_tRNA_pos_32_Um, no gene assigned.
- TrmH_dim + TrmH_dim_Prot_min_slack + 100000 TrmH_dim_Prot_max_slack ->. DM_TrmH_dim, no gene assigned.
- YbbB_dim + b0745_tRNA_4 + H2O + selnp <-> b0745_tRNA_4_YbbB_dim_cplx. b0745_tRNA_34_MODIF_3, no gene assigned.
- b0745_tRNA_4_YbbB_dim_cplx -> YbbB_dim_inact + b0745_tRNA_4_Se + H+ + h2s + Phosphate. b0745_tRNA_34_MODIF_4, no gene assigned.
- YbbB_dim + b0747_tRNA_4 + H2O + selnp <-> b0747_tRNA_4_YbbB_dim_cplx. b0747_tRNA_34_MODIF_3, no gene assigned.
- b0747_tRNA_4_YbbB_dim_cplx -> YbbB_dim_inact + b0747_tRNA_4_Se + H+ + h2s + Phosphate. b0747_tRNA_34_MODIF_4, no gene assigned.
- YbbB_dim + b0748_tRNA_4 + H2O + selnp <-> b0748_tRNA_4_YbbB_dim_cplx. b0748_tRNA_34_MODIF_3, no gene assigned.
- b0748_tRNA_4_YbbB_dim_cplx -> YbbB_dim_inact + b0748_tRNA_4_Se + H+ + h2s + Phosphate. b0748_tRNA_34_MODIF_4, no gene assigned.
- YbbB_dim + b0749_tRNA_4 + H2O + selnp <-> b0749_tRNA_4_YbbB_dim_cplx. b0749_tRNA_34_MODIF_3, no gene assigned.
- b0749_tRNA_4_YbbB_dim_cplx -> YbbB_dim_inact + b0749_tRNA_4_Se + H+ + h2s + Phosphate. b0749_tRNA_34_MODIF_4, no gene assigned.
- YbbB_dim + YbbB_dim_Prot_min_slack + 100000 YbbB_dim_Prot_max_slack ->. DM_YbbB_dim, no gene assigned.
- YhhP_mono + YhhP_mono_Prot_min_slack + 100000 YhhP_mono_Prot_max_slack ->. DM_YhhP_mono, no gene assigned.
- YheLMN_cplx + YheLMN_cplx_Prot_min_slack + 100000 YheLMN_cplx_Prot_max_slack ->. DM_YheLMN_cplx, no gene assigned.
- YccK_mono + YccK_mono_Prot_min_slack + 100000 YccK_mono_Prot_max_slack ->. DM_YccK_mono, no gene assigned.
- TrmU_mono + TrmU_mono_Prot_min_slack + 100000 TrmU_mono_Prot_max_slack ->. DM_TrmU_mono, no gene assigned.
- TrmE_dim + TrmE_dim_Prot_min_slack + 100000 TrmE_dim_Prot_max_slack ->. DM_TrmE_dim, no gene assigned.
- TrmC_mono + TrmC_mono_Prot_min_slack + 100000 TrmC_mono_Prot_max_slack ->. DM_TrmC_mono, no gene assigned.
- GidA_mono + GidA_mono_Prot_min_slack + 100000 GidA_mono_Prot_max_slack ->. DM_GidA_mono, no gene assigned.
- YdaO_mono + YdaO_mono_Prot_min_slack + 100000 YdaO_mono_Prot_max_slack ->. DM_YdaO_mono, no gene assigned.
- Thr_RS_dim + Thr_RS_dim_Prot_min_slack + 100000 Thr_RS_dim_Prot_max_slack ->. DM_Thr_RS_dim, no gene assigned.
- MeT_tRNA_pos_37_m6t6A + MeT_tRNA_pos_37_m6t6A_Prot_min_slack + 100000 MeT_tRNA_pos_37_m6t6A_Prot_max_slack ->. DM_MeT_tRNA_pos_37_m6t6A, no gene assigned.
- MeT_tRNA_pos_37_m6A + MeT_tRNA_pos_37_m6A_Prot_min_slack + 100000 MeT_tRNA_pos_37_m6A_Prot_max_slack ->. DM_MeT_tRNA_pos_37_m6A, no gene assigned.
- YecP_mono + YecP_mono_Prot_min_slack + 100000 YecP_mono_Prot_max_slack ->. DM_YecP_mono, no gene assigned.
- YecO_mono + YecO_mono_Prot_min_slack + 100000 YecO_mono_Prot_max_slack ->. DM_YecO_mono, no gene assigned.
- HyL_tRNA_pos_34_ho5U + HyL_tRNA_pos_34_ho5U_Prot_min_slack + 100000 HyL_tRNA_pos_34_ho5U_Prot_max_slack ->. DM_HyL_tRNA_pos_34_ho5U, no gene assigned.
- b4143_mRNA_1 + fmet_tRNA_met + H2O + rib_30_ini + rib_50 -> IF1_inact + IF2-GDP + IF3_inact + H+ + Phosphate + rib_ini_b4143_1. tl_ini_b4143_1_rib, no gene assigned.
- b4143_mRNA_1 + 32 fmet_tRNA_met + 32 H2O + 32 rib_30_ini + 32 rib_50 -> 32 IF1_inact + 32 IF2-GDP + 32 IF3_inact + 32 H+ + 32 Phosphate + rib_ini_b4143_32. tl_ini_b4143_32_rib, no gene assigned.
- GreA_mono + GreB_mono + Mfd_mono + NusA_mono + NusG_mono + Rho_hexa + RpoZ_mono + transcr_ini_b4084_cplx <-> transcr_elo_b4084_cplx. tscr_elo_b4084_ini_rho_dep, no gene assigned.
- 200 ATP C10H12N5O13P3 + 249 CTP C9H12N3O14P3 + 257 GTP C10H12N5O14P3 + 3 H2O + transcr_elo_b4084_cplx + 211 UTP C9H11N2O15P3 -> GreA_mono_inact + GreB_mono_inact + Mfd_mono_inact + NusA_mono_inact + NusG_mono_inact + Rho_hexa_inact + RpoZ_mono_inact + 3 ADP C10H12N5O10P2 + b4084_DNA_neu + b4084_mRNA + 3 H+ + hRNAP_inact + 3 Phosphate + 914 Diphosphate. tscr_elo_term_b4084_rho_dep, no gene assigned.
- b4084_DNA_neu -> b4084_DNA_act. b4084_DNA_act_bind, no gene assigned.
- b4084_mRNA -> b4084_mRNA_1. b4084_mRNA_CONV, no gene assigned.
- b4084_mRNA_1 + 18 fmet_tRNA_met + 18 H2O + 18 rib_30_ini + 18 rib_50 -> 18 IF1_inact + 18 IF2-GDP + 18 IF3_inact + 18 H+ + 18 Phosphate + rib_ini_b4084_18. tl_ini_b4084_18_rib, no gene assigned.
- b4084_mRNA_1 + fmet_tRNA_met + H2O + rib_30_ini + rib_50 -> IF1_inact + IF2-GDP + IF3_inact + H+ + Phosphate + rib_ini_b4084_1. tl_ini_b4084_1_rib, no gene assigned.
- b4084_mRNA_1 + 9 fmet_tRNA_met + 9 H2O + 9 rib_30_ini + 9 rib_50 -> 9 IF1_inact + 9 IF2-GDP + 9 IF3_inact + 9 H+ + 9 Phosphate + rib_ini_b4084_9. tl_ini_b4084_9_rib, no gene assigned.
- GreA_mono + GreB_mono + Mfd_mono + NusA_mono + NusG_mono + Rho_hexa + RpoZ_mono + transcr_ini_b3639_cplx <-> transcr_elo_b3639_cplx. tscr_elo_b3639_ini_rho_dep, no gene assigned.
- 283 ATP C10H12N5O13P3 + 327 CTP C9H12N3O14P3 + 318 GTP C10H12N5O14P3 + 3 H2O + transcr_elo_b3639_cplx + 280 UTP C9H11N2O15P3 -> GreA_mono_inact + GreB_mono_inact + Mfd_mono_inact + NusA_mono_inact + NusG_mono_inact + Rho_hexa_inact + RpoZ_mono_inact + 3 ADP C10H12N5O10P2 + b3639_DNA_neu + b3639_mRNA + 3 H+ + hRNAP_inact + 3 Phosphate + 1205 Diphosphate. tscr_elo_term_b3639_rho_dep, no gene assigned.
- b3639_DNA_neu -> b3639_DNA_act. b3639_DNA_act_bind, no gene assigned.
- b3639_mRNA -> b3639_mRNA_1. b3639_mRNA_CONV, no gene assigned.
- b3639_mRNA_1 + 11 fmet_tRNA_met + 11 H2O + 11 rib_30_ini + 11 rib_50 -> 11 IF1_inact + 11 IF2-GDP + 11 IF3_inact + 11 H+ + 11 Phosphate + rib_ini_b3639_11. tl_ini_b3639_11_rib, no gene assigned.
- b3639_mRNA_1 + fmet_tRNA_met + H2O + rib_30_ini + rib_50 -> IF1_inact + IF2-GDP + IF3_inact + H+ + Phosphate + rib_ini_b3639_1. tl_ini_b3639_1_rib, no gene assigned.
- b3639_mRNA_1 + 23 fmet_tRNA_met + 23 H2O + 23 rib_30_ini + 23 rib_50 -> 23 IF1_inact + 23 IF2-GDP + 23 IF3_inact + 23 H+ + 23 Phosphate + rib_ini_b3639_23. tl_ini_b3639_23_rib, no gene assigned.
- GreA_mono + GreB_mono + Mfd_mono + NusA_mono + NusG_mono + Rho_hexa + RpoZ_mono + transcr_ini_b3432_cplx <-> transcr_elo_b3432_cplx. tscr_elo_b3432_ini_rho_dep, no gene assigned.
- 495 ATP C10H12N5O13P3 + 564 CTP C9H12N3O14P3 + 593 GTP C10H12N5O14P3 + 3 H2O + transcr_elo_b3432_cplx + 522 UTP C9H11N2O15P3 -> GreA_mono_inact + GreB_mono_inact + Mfd_mono_inact + NusA_mono_inact + NusG_mono_inact + Rho_hexa_inact + RpoZ_mono_inact + 3 ADP C10H12N5O10P2 + b3432_DNA_neu + b3432_mRNA + 3 H+ + hRNAP_inact + 3 Phosphate + 2171 Diphosphate. tscr_elo_term_b3432_rho_dep, no gene assigned.
- b3432_DNA_neu -> b3432_DNA_act. b3432_DNA_act_bind, no gene assigned.
- b3432_mRNA -> b3432_mRNA_1. b3432_mRNA_CONV, no gene assigned.
- b3432_mRNA_1 + fmet_tRNA_met + H2O + rib_30_ini + rib_50 -> IF1_inact + IF2-GDP + IF3_inact + H+ + Phosphate + rib_ini_b3432_1. tl_ini_b3432_1_rib, no gene assigned.
- b3432_mRNA_1 + 21 fmet_tRNA_met + 21 H2O + 21 rib_30_ini + 21 rib_50 -> 21 IF1_inact + 21 IF2-GDP + 21 IF3_inact + 21 H+ + 21 Phosphate + rib_ini_b3432_21. tl_ini_b3432_21_rib, no gene assigned.
- b3432_mRNA_1 + 42 fmet_tRNA_met + 42 H2O + 42 rib_30_ini + 42 rib_50 -> 42 IF1_inact + 42 IF2-GDP + 42 IF3_inact + 42 H+ + 42 Phosphate + rib_ini_b3432_42. tl_ini_b3432_42_rib, no gene assigned.
- GreA_mono + GreB_mono + Mfd_mono + NusA_mono + NusG_mono + Rho_hexa + RpoZ_mono + transcr_ini_b3431_cplx <-> transcr_elo_b3431_cplx. tscr_elo_b3431_ini_rho_dep, no gene assigned.
- 430 ATP C10H12N5O13P3 + 511 CTP C9H12N3O14P3 + 554 GTP C10H12N5O14P3 + 3 H2O + transcr_elo_b3431_cplx + 466 UTP C9H11N2O15P3 -> GreA_mono_inact + GreB_mono_inact + Mfd_mono_inact + NusA_mono_inact + NusG_mono_inact + Rho_hexa_inact + RpoZ_mono_inact + 3 ADP C10H12N5O10P2 + b3431_DNA_neu + b3431_mRNA + 3 H+ + hRNAP_inact + 3 Phosphate + 1958 Diphosphate. tscr_elo_term_b3431_rho_dep, no gene assigned.
- b3431_DNA_neu -> b3431_DNA_act. b3431_DNA_act_bind, no gene assigned.
- b3431_mRNA -> b3431_mRNA_1. b3431_mRNA_CONV, no gene assigned.
- b3431_mRNA_1 + 19 fmet_tRNA_met + 19 H2O + 19 rib_30_ini + 19 rib_50 -> 19 IF1_inact + 19 IF2-GDP + 19 IF3_inact + 19 H+ + 19 Phosphate + rib_ini_b3431_19. tl_ini_b3431_19_rib, no gene assigned.
- b3431_mRNA_1 + fmet_tRNA_met + H2O + rib_30_ini + rib_50 -> IF1_inact + IF2-GDP + IF3_inact + H+ + Phosphate + rib_ini_b3431_1. tl_ini_b3431_1_rib, no gene assigned.
- b3431_mRNA_1 + 38 fmet_tRNA_met + 38 H2O + 38 rib_30_ini + 38 rib_50 -> 38 IF1_inact + 38 IF2-GDP + 38 IF3_inact + 38 H+ + 38 Phosphate + rib_ini_b3431_38. tl_ini_b3431_38_rib, no gene assigned.
- GreA_mono + GreB_mono + Mfd_mono + NusA_mono + NusG_mono + Rho_hexa + RpoZ_mono + transcr_ini_b3289_cplx <-> transcr_elo_b3289_cplx. tscr_elo_b3289_ini_rho_dep, no gene assigned.
- 326 ATP C10H12N5O13P3 + 315 CTP C9H12N3O14P3 + 322 GTP C10H12N5O14P3 + 3 H2O + transcr_elo_b3289_cplx + 314 UTP C9H11N2O15P3 -> GreA_mono_inact + GreB_mono_inact + Mfd_mono_inact + NusA_mono_inact + NusG_mono_inact + Rho_hexa_inact + RpoZ_mono_inact + 3 ADP C10H12N5O10P2 + b3289_DNA_neu + b3289_mRNA + 3 H+ + hRNAP_inact + 3 Phosphate + 1274 Diphosphate. tscr_elo_term_b3289_rho_dep, no gene assigned.
- b3289_DNA_neu -> b3289_DNA_act. b3289_DNA_act_bind, no gene assigned.
- b3289_mRNA -> b3289_mRNA_1. b3289_mRNA_CONV, no gene assigned.
- b3289_mRNA_1 + 12 fmet_tRNA_met + 12 H2O + 12 rib_30_ini + 12 rib_50 -> 12 IF1_inact + 12 IF2-GDP + 12 IF3_inact + 12 H+ + 12 Phosphate + rib_ini_b3289_12. tl_ini_b3289_12_rib, no gene assigned.
- b3289_mRNA_1 + fmet_tRNA_met + H2O + rib_30_ini + rib_50 -> IF1_inact + IF2-GDP + IF3_inact + H+ + Phosphate + rib_ini_b3289_1. tl_ini_b3289_1_rib, no gene assigned.
- b3289_mRNA_1 + 25 fmet_tRNA_met + 25 H2O + 25 rib_30_ini + 25 rib_50 -> 25 IF1_inact + 25 IF2-GDP + 25 IF3_inact + 25 H+ + 25 Phosphate + rib_ini_b3289_25. tl_ini_b3289_25_rib, no gene assigned.
- GreA_mono + GreB_mono + Mfd_mono + NusA_mono + NusG_mono + Rho_hexa + RpoZ_mono + transcr_ini_b3198_cplx <-> transcr_elo_b3198_cplx. tscr_elo_b3198_ini_rho_dep, no gene assigned.
- 130 ATP C10H12N5O13P3 + 129 CTP C9H12N3O14P3 + 161 GTP C10H12N5O14P3 + 3 H2O + transcr_elo_b3198_cplx + 134 UTP C9H11N2O15P3 -> GreA_mono_inact + GreB_mono_inact + Mfd_mono_inact + NusA_mono_inact + NusG_mono_inact + Rho_hexa_inact + RpoZ_mono_inact + 3 ADP C10H12N5O10P2 + b3198_DNA_neu + b3198_mRNA + 3 H+ + hRNAP_inact + 3 Phosphate + 551 Diphosphate. tscr_elo_term_b3198_rho_dep, no gene assigned.
- b3198_DNA_neu -> b3198_DNA_act. b3198_DNA_act_bind, no gene assigned.
- b3198_mRNA -> b3198_mRNA_1. b3198_mRNA_CONV, no gene assigned.
- b3198_mRNA_1 + 11 fmet_tRNA_met + 11 H2O + 11 rib_30_ini + 11 rib_50 -> 11 IF1_inact + 11 IF2-GDP + 11 IF3_inact + 11 H+ + 11 Phosphate + rib_ini_b3198_11. tl_ini_b3198_11_rib, no gene assigned.
- b3198_mRNA_1 + fmet_tRNA_met + H2O + rib_30_ini + rib_50 -> IF1_inact + IF2-GDP + IF3_inact + H+ + Phosphate + rib_ini_b3198_1. tl_ini_b3198_1_rib, no gene assigned.
- b3198_mRNA_1 + 5 fmet_tRNA_met + 5 H2O + 5 rib_30_ini + 5 rib_50 -> 5 IF1_inact + 5 IF2-GDP + 5 IF3_inact + 5 H+ + 5 Phosphate + rib_ini_b3198_5. tl_ini_b3198_5_rib, no gene assigned.
- GreA_mono + GreB_mono + Mfd_mono + NusA_mono + NusG_mono + Rho_hexa + RpoZ_mono + transcr_ini_b3197_cplx <-> transcr_elo_b3197_cplx. tscr_elo_b3197_ini_rho_dep, no gene assigned.
- 223 ATP C10H12N5O13P3 + 230 CTP C9H12N3O14P3 + 274 GTP C10H12N5O14P3 + 3 H2O + transcr_elo_b3197_cplx + 247 UTP C9H11N2O15P3 -> GreA_mono_inact + GreB_mono_inact + Mfd_mono_inact + NusA_mono_inact + NusG_mono_inact + Rho_hexa_inact + RpoZ_mono_inact + 3 ADP C10H12N5O10P2 + b3197_DNA_neu + b3197_mRNA + 3 H+ + hRNAP_inact + 3 Phosphate + 971 Diphosphate. tscr_elo_term_b3197_rho_dep, no gene assigned.
- b3197_DNA_neu -> b3197_DNA_act. b3197_DNA_act_bind, no gene assigned.
- b3197_mRNA -> b3197_mRNA_1. b3197_mRNA_CONV, no gene assigned.
- b3197_mRNA_1 + 19 fmet_tRNA_met + 19 H2O + 19 rib_30_ini + 19 rib_50 -> 19 IF1_inact + 19 IF2-GDP + 19 IF3_inact + 19 H+ + 19 Phosphate + rib_ini_b3197_19. tl_ini_b3197_19_rib, no gene assigned.
- b3197_mRNA_1 + fmet_tRNA_met + H2O + rib_30_ini + rib_50 -> IF1_inact + IF2-GDP + IF3_inact + H+ + Phosphate + rib_ini_b3197_1. tl_ini_b3197_1_rib, no gene assigned.
- b3197_mRNA_1 + 9 fmet_tRNA_met + 9 H2O + 9 rib_30_ini + 9 rib_50 -> 9 IF1_inact + 9 IF2-GDP + 9 IF3_inact + 9 H+ + 9 Phosphate + rib_ini_b3197_9. tl_ini_b3197_9_rib, no gene assigned.
- GreA_mono + GreB_mono + Mfd_mono + NusA_mono + NusG_mono + Rho_hexa + RpoZ_mono + transcr_ini_b3196_cplx <-> transcr_elo_b3196_cplx. tscr_elo_b3196_ini_rho_dep, no gene assigned.
- 183 ATP C10H12N5O13P3 + 236 CTP C9H12N3O14P3 + 266 GTP C10H12N5O14P3 + 3 H2O + transcr_elo_b3196_cplx + 280 UTP C9H11N2O15P3 -> GreA_mono_inact + GreB_mono_inact + Mfd_mono_inact + NusA_mono_inact + NusG_mono_inact + Rho_hexa_inact + RpoZ_mono_inact + 3 ADP C10H12N5O10P2 + b3196_DNA_neu + b3196_mRNA + 3 H+ + hRNAP_inact + 3 Phosphate + 962 Diphosphate. tscr_elo_term_b3196_rho_dep, no gene assigned.
- b3196_DNA_neu -> b3196_DNA_act. b3196_DNA_act_bind, no gene assigned.
- b3196_mRNA -> b3196_mRNA_1. b3196_mRNA_CONV, no gene assigned.
- b3196_mRNA_1 + 19 fmet_tRNA_met + 19 H2O + 19 rib_30_ini + 19 rib_50 -> 19 IF1_inact + 19 IF2-GDP + 19 IF3_inact + 19 H+ + 19 Phosphate + rib_ini_b3196_19. tl_ini_b3196_19_rib, no gene assigned.
- b3196_mRNA_1 + fmet_tRNA_met + H2O + rib_30_ini + rib_50 -> IF1_inact + IF2-GDP + IF3_inact + H+ + Phosphate + rib_ini_b3196_1. tl_ini_b3196_1_rib, no gene assigned.
- b3196_mRNA_1 + 9 fmet_tRNA_met + 9 H2O + 9 rib_30_ini + 9 rib_50 -> 9 IF1_inact + 9 IF2-GDP + 9 IF3_inact + 9 H+ + 9 Phosphate + rib_ini_b3196_9. tl_ini_b3196_9_rib, no gene assigned.
- GreA_mono + GreB_mono + Mfd_mono + NusA_mono + NusG_mono + Rho_hexa + RpoZ_mono + transcr_ini_b2781_cplx <-> transcr_elo_b2781_cplx. tscr_elo_b2781_ini_rho_dep, no gene assigned.
- 206 ATP C10H12N5O13P3 + 172 CTP C9H12N3O14P3 + 224 GTP C10H12N5O14P3 + 3 H2O + transcr_elo_b2781_cplx + 177 UTP C9H11N2O15P3 -> GreA_mono_inact + GreB_mono_inact + Mfd_mono_inact + NusA_mono_inact + NusG_mono_inact + Rho_hexa_inact + RpoZ_mono_inact + 3 ADP C10H12N5O10P2 + b2781_DNA_neu + b2781_mRNA + 3 H+ + hRNAP_inact + 3 Phosphate + 776 Diphosphate. tscr_elo_term_b2781_rho_dep, no gene assigned.
- b2781_DNA_neu -> b2781_DNA_act. b2781_DNA_act_bind, no gene assigned.
- b2781_mRNA -> b2781_mRNA_1. b2781_mRNA_CONV, no gene assigned.
- b2781_mRNA_1 + 15 fmet_tRNA_met + 15 H2O + 15 rib_30_ini + 15 rib_50 -> 15 IF1_inact + 15 IF2-GDP + 15 IF3_inact + 15 H+ + 15 Phosphate + rib_ini_b2781_15. tl_ini_b2781_15_rib, no gene assigned.
- b2781_mRNA_1 + fmet_tRNA_met + H2O + rib_30_ini + rib_50 -> IF1_inact + IF2-GDP + IF3_inact + H+ + Phosphate + rib_ini_b2781_1. tl_ini_b2781_1_rib, no gene assigned.
- b2781_mRNA_1 + 7 fmet_tRNA_met + 7 H2O + 7 rib_30_ini + 7 rib_50 -> 7 IF1_inact + 7 IF2-GDP + 7 IF3_inact + 7 H+ + 7 Phosphate + rib_ini_b2781_7. tl_ini_b2781_7_rib, no gene assigned.
- GreA_mono + GreB_mono + Mfd_mono + NusA_mono + NusG_mono + Rho_hexa + RpoZ_mono + transcr_ini_b2747_cplx <-> transcr_elo_b2747_cplx. tscr_elo_b2747_ini_rho_dep, no gene assigned.
- 152 ATP C10H12N5O13P3 + 192 CTP C9H12N3O14P3 + 195 GTP C10H12N5O14P3 + 3 H2O + transcr_elo_b2747_cplx + 159 UTP C9H11N2O15P3 -> GreA_mono_inact + GreB_mono_inact + Mfd_mono_inact + NusA_mono_inact + NusG_mono_inact + Rho_hexa_inact + RpoZ_mono_inact + 3 ADP C10H12N5O10P2 + b2747_DNA_neu + b2747_mRNA + 3 H+ + hRNAP_inact + 3 Phosphate + 695 Diphosphate. tscr_elo_term_b2747_rho_dep, no gene assigned.
- b2747_DNA_neu -> b2747_DNA_act. b2747_DNA_act_bind, no gene assigned.
- b2747_mRNA -> b2747_mRNA_1. b2747_mRNA_CONV, no gene assigned.
- b2747_mRNA_1 + 13 fmet_tRNA_met + 13 H2O + 13 rib_30_ini + 13 rib_50 -> 13 IF1_inact + 13 IF2-GDP + 13 IF3_inact + 13 H+ + 13 Phosphate + rib_ini_b2747_13. tl_ini_b2747_13_rib, no gene assigned.
- b2747_mRNA_1 + fmet_tRNA_met + H2O + rib_30_ini + rib_50 -> IF1_inact + IF2-GDP + IF3_inact + H+ + Phosphate + rib_ini_b2747_1. tl_ini_b2747_1_rib, no gene assigned.
- b2747_mRNA_1 + 6 fmet_tRNA_met + 6 H2O + 6 rib_30_ini + 6 rib_50 -> 6 IF1_inact + 6 IF2-GDP + 6 IF3_inact + 6 H+ + 6 Phosphate + rib_ini_b2747_6. tl_ini_b2747_6_rib, no gene assigned.
- GreA_mono + GreB_mono + Mfd_mono + NusA_mono + NusG_mono + Rho_hexa + RpoZ_mono + transcr_ini_b2746_cplx <-> transcr_elo_b2746_cplx. tscr_elo_b2746_ini_rho_dep, no gene assigned.
- 108 ATP C10H12N5O13P3 + 111 CTP C9H12N3O14P3 + 139 GTP C10H12N5O14P3 + 3 H2O + transcr_elo_b2746_cplx + 109 UTP C9H11N2O15P3 -> GreA_mono_inact + GreB_mono_inact + Mfd_mono_inact + NusA_mono_inact + NusG_mono_inact + Rho_hexa_inact + RpoZ_mono_inact + 3 ADP C10H12N5O10P2 + b2746_DNA_neu + b2746_mRNA + 3 H+ + hRNAP_inact + 3 Phosphate + 464 Diphosphate. tscr_elo_term_b2746_rho_dep, no gene assigned.
- b2746_DNA_neu -> b2746_DNA_act. b2746_DNA_act_bind, no gene assigned.
- b2746_mRNA -> b2746_mRNA_1. b2746_mRNA_CONV, no gene assigned.
- b2746_mRNA_1 + fmet_tRNA_met + H2O + rib_30_ini + rib_50 -> IF1_inact + IF2-GDP + IF3_inact + H+ + Phosphate + rib_ini_b2746_1. tl_ini_b2746_1_rib, no gene assigned.
- b2746_mRNA_1 + 4 fmet_tRNA_met + 4 H2O + 4 rib_30_ini + 4 rib_50 -> 4 IF1_inact + 4 IF2-GDP + 4 IF3_inact + 4 H+ + 4 Phosphate + rib_ini_b2746_4. tl_ini_b2746_4_rib, no gene assigned.
- b2746_mRNA_1 + 9 fmet_tRNA_met + 9 H2O + 9 rib_30_ini + 9 rib_50 -> 9 IF1_inact + 9 IF2-GDP + 9 IF3_inact + 9 H+ + 9 Phosphate + rib_ini_b2746_9. tl_ini_b2746_9_rib, no gene assigned.
- GreA_mono + GreB_mono + Mfd_mono + NusA_mono + NusG_mono + Rho_hexa + RpoZ_mono + transcr_ini_b2745_cplx <-> transcr_elo_b2745_cplx. tscr_elo_b2745_ini_rho_dep, no gene assigned.
- 260 ATP C10H12N5O13P3 + 238 CTP C9H12N3O14P3 + 306 GTP C10H12N5O14P3 + 3 H2O + transcr_elo_b2745_cplx + 233 UTP C9H11N2O15P3 -> GreA_mono_inact + GreB_mono_inact + Mfd_mono_inact + NusA_mono_inact + NusG_mono_inact + Rho_hexa_inact + RpoZ_mono_inact + 3 ADP C10H12N5O10P2 + b2745_DNA_neu + b2745_mRNA + 3 H+ + hRNAP_inact + 3 Phosphate + 1034 Diphosphate. tscr_elo_term_b2745_rho_dep, no gene assigned.
- b2745_DNA_neu -> b2745_DNA_act. b2745_DNA_act_bind, no gene assigned.
- b2745_mRNA -> b2745_mRNA_1. b2745_mRNA_CONV, no gene assigned.
- b2745_mRNA_1 + 10 fmet_tRNA_met + 10 H2O + 10 rib_30_ini + 10 rib_50 -> 10 IF1_inact + 10 IF2-GDP + 10 IF3_inact + 10 H+ + 10 Phosphate + rib_ini_b2745_10. tl_ini_b2745_10_rib, no gene assigned.
- b2745_mRNA_1 + fmet_tRNA_met + H2O + rib_30_ini + rib_50 -> IF1_inact + IF2-GDP + IF3_inact + H+ + Phosphate + rib_ini_b2745_1. tl_ini_b2745_1_rib, no gene assigned.
- b2745_mRNA_1 + 20 fmet_tRNA_met + 20 H2O + 20 rib_30_ini + 20 rib_50 -> 20 IF1_inact + 20 IF2-GDP + 20 IF3_inact + 20 H+ + 20 Phosphate + rib_ini_b2745_20. tl_ini_b2745_20_rib, no gene assigned.
- GreA_mono + GreB_mono + Mfd_mono + NusA_mono + NusG_mono + Rho_hexa + RpoZ_mono + transcr_ini_b2515_cplx <-> transcr_elo_b2515_cplx. tscr_elo_b2515_ini_rho_dep, no gene assigned.
- 270 ATP C10H12N5O13P3 + 274 CTP C9H12N3O14P3 + 314 GTP C10H12N5O14P3 + 3 H2O + transcr_elo_b2515_cplx + 248 UTP C9H11N2O15P3 -> GreA_mono_inact + GreB_mono_inact + Mfd_mono_inact + NusA_mono_inact + NusG_mono_inact + Rho_hexa_inact + RpoZ_mono_inact + 3 ADP C10H12N5O10P2 + b2515_DNA_neu + b2515_mRNA + 3 H+ + hRNAP_inact + 3 Phosphate + 1103 Diphosphate. tscr_elo_term_b2515_rho_dep, no gene assigned.
- b2515_DNA_neu -> b2515_DNA_act. b2515_DNA_act_bind, no gene assigned.
- b2515_mRNA -> b2515_mRNA_1. b2515_mRNA_CONV, no gene assigned.
- b2515_mRNA_1 + 10 fmet_tRNA_met + 10 H2O + 10 rib_30_ini + 10 rib_50 -> 10 IF1_inact + 10 IF2-GDP + 10 IF3_inact + 10 H+ + 10 Phosphate + rib_ini_b2515_10. tl_ini_b2515_10_rib, no gene assigned.
- b2515_mRNA_1 + fmet_tRNA_met + H2O + rib_30_ini + rib_50 -> IF1_inact + IF2-GDP + IF3_inact + H+ + Phosphate + rib_ini_b2515_1. tl_ini_b2515_1_rib, no gene assigned.
- b2515_mRNA_1 + 21 fmet_tRNA_met + 21 H2O + 21 rib_30_ini + 21 rib_50 -> 21 IF1_inact + 21 IF2-GDP + 21 IF3_inact + 21 H+ + 21 Phosphate + rib_ini_b2515_21. tl_ini_b2515_21_rib, no gene assigned.
- GreA_mono + GreB_mono + Mfd_mono + NusA_mono + NusG_mono + Rho_hexa + RpoZ_mono + transcr_ini_b2036_cplx <-> transcr_elo_b2036_cplx. tscr_elo_b2036_ini_rho_dep, no gene assigned.
- 380 ATP C10H12N5O13P3 + 157 CTP C9H12N3O14P3 + 232 GTP C10H12N5O14P3 + 3 H2O + transcr_elo_b2036_cplx + 322 UTP C9H11N2O15P3 -> GreA_mono_inact + GreB_mono_inact + Mfd_mono_inact + NusA_mono_inact + NusG_mono_inact + Rho_hexa_inact + RpoZ_mono_inact + 3 ADP C10H12N5O10P2 + b2036_DNA_neu + b2036_mRNA + 3 H+ + hRNAP_inact + 3 Phosphate + 1088 Diphosphate. tscr_elo_term_b2036_rho_dep, no gene assigned.
- b2036_DNA_neu -> b2036_DNA_act. b2036_DNA_act_bind, no gene assigned.
- b2036_mRNA -> b2036_mRNA_1. b2036_mRNA_CONV, no gene assigned.
- b2036_mRNA_1 + 10 fmet_tRNA_met + 10 H2O + 10 rib_30_ini + 10 rib_50 -> 10 IF1_inact + 10 IF2-GDP + 10 IF3_inact + 10 H+ + 10 Phosphate + rib_ini_b2036_10. tl_ini_b2036_10_rib, no gene assigned.
- b2036_mRNA_1 + fmet_tRNA_met + H2O + rib_30_ini + rib_50 -> IF1_inact + IF2-GDP + IF3_inact + H+ + Phosphate + rib_ini_b2036_1. tl_ini_b2036_1_rib, no gene assigned.
- b2036_mRNA_1 + 21 fmet_tRNA_met + 21 H2O + 21 rib_30_ini + 21 rib_50 -> 21 IF1_inact + 21 IF2-GDP + 21 IF3_inact + 21 H+ + 21 Phosphate + rib_ini_b2036_21. tl_ini_b2036_21_rib, no gene assigned.
- GreA_mono + GreB_mono + Mfd_mono + NusA_mono + NusG_mono + Rho_hexa + RpoZ_mono + transcr_ini_b2035_cplx <-> transcr_elo_b2035_cplx. tscr_elo_b2035_ini_rho_dep, no gene assigned.
- 322 ATP C10H12N5O13P3 + 171 CTP C9H12N3O14P3 + 202 GTP C10H12N5O14P3 + 3 H2O + transcr_elo_b2035_cplx + 459 UTP C9H11N2O15P3 -> GreA_mono_inact + GreB_mono_inact + Mfd_mono_inact + NusA_mono_inact + NusG_mono_inact + Rho_hexa_inact + RpoZ_mono_inact + 3 ADP C10H12N5O10P2 + b2035_DNA_neu + b2035_mRNA + 3 H+ + hRNAP_inact + 3 Phosphate + 1151 Diphosphate. tscr_elo_term_b2035_rho_dep, no gene assigned.
- b2035_DNA_neu -> b2035_DNA_act. b2035_DNA_act_bind, no gene assigned.
- b2035_mRNA -> b2035_mRNA_1. b2035_mRNA_CONV, no gene assigned.